SRR9220554.asm1 (Gibbons-Lab/2021_microbiome_course_data): Transport, ABC system
Organism: an organism or community that the file does not name
6 reactions and 12 genes.
The model file names no subsystems; reactions are grouped by the subsystem or pathway that their identifiers have in BiGG, VMH, KEGG or MetaCyc, so a group may be only a fragment of its pathway.

1. GABA transport via ABC system  periplasm
   4-Aminobutanoate [periplasm] + ATP [cytosol] + H2O [cytosol] => 4-Aminobutanoate [cytosol] + ADP [cytosol] + H+ [cytosol] + Phosphate [cytosol]
   Genes: k141_23_574

2. D amino valeric acid transport via ABC system  periplasm
   5-Aminopentanoate [periplasm] + ATP [cytosol] + H2O [cytosol] => 5-Aminopentanoate [cytosol] + ADP [cytosol] + H+ [cytosol] + Phosphate [cytosol]
   Genes: k141_23_195 and k141_23_196 and k141_23_197 and k141_23_198

3. L Alaninylglutamate  LalaLglu  transport via ABC system  periplasm
   L-alanine-L-glutamate [periplasm] + ATP [cytosol] + H2O [cytosol] => L-alanine-L-glutamate [cytosol] + ADP [cytosol] + H+ [cytosol] + Phosphate [cytosol]
   Genes: (k141_22_308 and k141_22_340 and k141_23_161 and k141_23_359) or (k141_11_131 and k141_22_308 and k141_22_340 and k141_23_161 and k141_23_359) or (k141_22_308 and k141_22_311 and k141_22_340 and k141_23_161 and k141_23_359)

4. Phenylacetaldehyde transport via ABC system  periplasm
   ATP [cytosol] + H2O [cytosol] + Phenylacetaldehyde [periplasm] => ADP [cytosol] + H+ [cytosol] + Phenylacetaldehyde [cytosol] + Phosphate [cytosol]
   Genes: k141_3_14

5. Phenyl ethylamine transport via ABC system  periplasm
   ATP [cytosol] + H2O [cytosol] + Phenethylamine [periplasm] => ADP [cytosol] + H+ [cytosol] + Phenethylamine [cytosol] + Phosphate [cytosol]
   Genes: k141_3_14

6. Urea transport via ABC system (periplasm)
   ATP [cytosol] + H2O [cytosol] + Urea [periplasm] => ADP [cytosol] + H+ [cytosol] + Phosphate [cytosol] + Urea [cytosol]
   Genes: k141_23_195 and k141_23_196 and k141_23_198
   Rhea 32803, 32804; MetaNetX MNXR105155